Model Exported from COBRA Toolbox (hongzhonglu/yeast_GEM_multi_omics_analysis): C5-branched dibasic acid metabolism
Organism: Saccharomyces cerevisiae S288C
3 reactions and 2 genes.

reaction | equation | compartment | EC | gene rule | PMID
r_0668: itaconate-CoA ligase (ADP-forming) | ATP + CoA + itaconate <-> ADP + itaconyl-CoA + phosphate | cytoplasm | - | LSC2 [YGR244C] and LSC1 [YOR142W] | -
r_1008: spontaneous cis-aconitate(3-) to trans-aconitate | cis-aconitate <-> trans-aconitate | cytoplasm | - | - | -
r_1009: spontaneous cis-aconitate(3-) to trans-aconitate | cis-aconitate <-> trans-aconitate | cytoplasm | - | - | -